One subsystem of Path2Models BMID000000140571, a genome-scale metabolic model of Runella slithyformis (strain ATCC 29530 / DSM 19594 / LMG 11500 / NCIMB 11436 / LSU 4): 3 reactions and 6 genes.
The model assigns no subsystems; reactions are grouped by the KEGG pathway of their KEGG reaction, so a group may be only a fragment of its pathway. Arrows are two-way because the pipeline did not curate directions.

reaction | equation | compartment | EC | gene rule | PMID
D-alanine:D-alanine ligase (ADP-forming) | H(+) + D-alanyl-D-alanine + ADP + phosphate <-> 2 D-alanine zwitterion + ATP | intracellular | 6.3.2.4 | Runsl_3158 or MetaCyc_GHKZ_3181_MONOMER | -
alanine racemase | D-alanine zwitterion <-> L-alanine zwitterion | intracellular | 5.1.1.1 | Runsl_4116 or MetaCyc_GHKZ_164_MONOMER or MetaCyc_GHKZ_4152_MONOMER | -
D-Alanine:2-oxoglutarate aminotransferase | pyruvate + D-glutamate <-> D-alanine zwitterion + 2-oxoglutarate | intracellular | 2.6.1.21 | MetaCyc_GHKZ_2142_MONOMER | -

Subsystem: D-Alanine metabolism